Pathway: Starch and sucrose metabolism - Mesorhizobium sp. INR15
KEGG pathway meir00500
Organism: Mesorhizobium sp. INR15 (Prokaryotes > Bacteria > Alphaproteobacteria > Hyphomicrobiales)
Genes are placed on KEGG's reference pathway by orthology. The organism may not use every step.
Only part of this genome's gene assignments is listed here.
Class: Metabolism > Carbohydrate metabolism

## Reactions
- D-Glucose 1-phosphate => ADP-glucose. ATP + D-Glucose 1-phosphate <=> Diphosphate + ADP-glucose (R00948, EC 2.7.7.27). Catalysed by glucose-1-phosphate adenylyltransferase: glgC (GA829_27765).
- ADP-glucose => Amylose. ADP-glucose + Amylose <=> ADP + Amylose (R02421, EC 2.4.1.21). Catalysed by starch synthase: glgA (GA829_27760).
- D-Glucose 1-phosphate <=> D-Glucose 6-phosphate (R08639, EC 5.4.2.2). Catalysed by phosphoglucomutase: GA829_27755.

## Modules complete in this genome
- Glycogen biosynthesis, glucose-1P => glycogen/starch (M00854)
